One subsystem of iKS1317 (SysBioChalmers/Sco-GEM), a genome-scale metabolic model of Streptomyces coelicolor A3(2): 10 reactions and 18 genes.
The model file names no subsystems; reactions are grouped by the subsystem or pathway that their identifiers have in BiGG, VMH, KEGG or MetaCyc, so a group may be only a fragment of its pathway.

1. acetyl-CoA synthase (propionate), EC 6.2.1.1
   ATP + CoA + Propionate (n-C3:0) → AMP + Propanoyl-CoA + Diphosphate  (cytoplasm)
   Genes: SCO3563 or SC2G5.16 [SCO6195]

2. propionyl-CoA carboxylase, EC 6.4.1.3
   ATP + Bicarbonate + Propanoyl-CoA → ADP + H+ + (S)-Methylmalonyl-CoA + Phosphate  (cytoplasm)
   Genes: (SCO2776 and SCO2777) or (SCD10.12 [SCO4380] and SCD10.13 [SCO4381]) or ((SCO4921 or SCO6271) and (SCK13.17c [SCO4925] and SCO4926))

3. acetyl-CoA synthetase, EC 6.2.1.1
   ATP + Propionate (n-C3:0) → Diphosphate + Propinol adenylate  (cytoplasm)
   Genes: SCO3563 or StBAC16H6.18c [SCO5983] or SC2G5.16 [SCO6195]

4. acetyl-CoA synthetase, EC 6.2.1.1
   CoA + Propinol adenylate → AMP + Propanoyl-CoA  (cytoplasm)
   Genes: SCO3563 or StBAC16H6.18c [SCO5983] or SC2G5.16 [SCO6195]

5. enoyl-CoA hydratase, EC 4.2.1.17
   H2O + Acryloyl-CoA → 3-Hydroxypropanoyl coenzymeA  (cytoplasm)
   Genes: SCF41.23 [SCO0364] or SCK13.22 [SCO4930] or SCO6948 or StBAC16H6.14 [SCO5979] or SCD10.16 [SCO4384] or SC5F2A.15 [SCO6732]

6. unknown enzyme, EC 1.1.1.-
   3-Hydroxypropanoyl coenzymeA + NADP+ → 3-oxopropionyl-CoA + H+ + NADPH  (cytoplasm)

7. unknown enzyme
   3-oxopropionyl-CoA + H2O + NADP+ → 2 H+ + Malonyl-CoA + NADPH  (cytoplasm)

8. methylmalonate-semialdehyde dehydrogenase (methymalonate semialdehyde, non-decarboxylating), EC 1.2.1.18
   CoA + (S)-Methylmalonate semialdehyde + NAD+ → H+ + (R)-Methylmalonyl-CoA + NADH  (cytoplasm)
   Genes: SCO2726

9. methylmalonate-semialdehyde dehydrogenase (methymalonate semialdehyde), EC 1.2.1.27
   CoA + (S)-Methylmalonate semialdehyde + NAD+ → CO2 + NADH + Propanoyl-CoA  (cytoplasm)
   Genes: SCO2726

10. phosphate acetyltransferase
   2-Oxobutanoate + H+ + O2 + Phosphate → CO2 + Hydrogen peroxide + Propanoyl phosphate  (cytoplasm)

Subsystem: Propanoate metabolism